Pathway: Tryptophan metabolism - Klebsiella pneumoniae 30684/NJST258_2
KEGG pathway kps00380
Organism: Klebsiella pneumoniae 30684/NJST258_2 (Prokaryotes > Bacteria > Enterobacteria > Klebsiella)
Derived from the reference map by orthology, which does not show that the pathway is active here.
Class: Metabolism > Amino acid metabolism

## Reactions
* 3-Hydroxyanthranilate => Cinnavalininate. 2 3-Hydroxyanthranilate + 4 Oxygen <=> Cinnavalininate + 2 Superoxide + 2 Hydrogen peroxide + 2 H+ (R02670, EC 1.11.1.21, 1.11.1.6). Catalysed by catalase: KPNJ2_03263; catalase-peroxidase: KPNJ2_02617.
* Indolepyruvate => Indole-3-acetaldehyde. Indolepyruvate <=> Indole-3-acetaldehyde + CO2 (R01974, EC 4.1.1.74). Catalysed by indolepyruvate decarboxylase: KPNJ2_01565.
* 2-Oxoadipate => Glutaryl-CoA. 2-Oxoadipate + CoA + NAD+ <=> Glutaryl-CoA + CO2 + NADH + H+ (R01933, EC 1.2.1.-). Catalysed by dihydrolipoyl dehydrogenase: KPNJ2_04404, KPNJ2_04564; 2-oxoglutarate dehydrogenase E2 component (dihydrolipoamide succinyltransferase): KPNJ2_03833.
* Crotonoyl-CoA => (S)-3-Hydroxybutanoyl-CoA. (S)-3-Hydroxybutanoyl-CoA <=> Crotonoyl-CoA + H2O (R03026, EC 4.2.1.17). Catalysed by enoyl-CoA hydratase: KPNJ2_03023; 3-hydroxyacyl-CoA dehydrogenase / enoyl-CoA hydratase / 3-hydroxybutyryl-CoA epimerase: KPNJ2_01584; 3-hydroxyacyl-CoA dehydrogenase / enoyl-CoA hydratase / 3-hydroxybutyryl-CoA epimerase / enoyl-CoA isomerase: KPNJ2_05210.
* (S)-3-Hydroxybutanoyl-CoA => Acetoacetyl-CoA. (S)-3-Hydroxybutanoyl-CoA + NAD+ <=> Acetoacetyl-CoA + NADH + H+ (R01975, EC 1.1.1.35). Catalysed by 3-hydroxyacyl-CoA dehydrogenase / enoyl-CoA hydratase / 3-hydroxybutyryl-CoA epimerase: KPNJ2_01584; 3-hydroxyacyl-CoA dehydrogenase / enoyl-CoA hydratase / 3-hydroxybutyryl-CoA epimerase / enoyl-CoA isomerase: KPNJ2_05210.
* Acetoacetyl-CoA => Acetyl-CoA. 2 Acetyl-CoA <=> CoA + Acetoacetyl-CoA (R00238, EC 2.3.1.9). Catalysed by acetyl-CoA C-acetyltransferase: KPNJ2_01005, KPNJ2_02373, KPNJ2_02762.
